W296_S350.asm1 (Gibbons-Lab/2023_cdiff_venturelli): Pyruvate metabolism
Organism: an organism or community that the file does not name
15 reactions and 31 genes.
The model file names no subsystems; reactions are grouped by the subsystem or pathway that their identifiers have in BiGG, VMH, KEGG or MetaCyc, so a group may be only a fragment of its pathway.

reaction | equation | compartment | EC | gene rule | PMID
Acetate kinase | Acetate + ATP <-> Acetyl phosphate + ADP | cytosol | 2.7.2.1, 2.7.2.15 | W296_S350_k141_32_147 | -
Acetyl-CoA synthetase | Acetate + ATP + Coenzyme A -> Acetyl-CoA + AMP + Diphosphate | cytosol | 6.2.1.1 | W296_S350_k141_48_61 | -
Acetaldehyde dehydrogenase (acetylating) | Acetaldehyde + Coenzyme A + Nicotinamide adenine dinucleotide <-> Acetyl-CoA + H+ + Nicotinamide adenine dinucleotide - reduced | cytosol | 1.2.1.10 | W296_S350_k141_130_174 or W296_S350_k141_137_20 or W296_S350_k141_1_236 or W296_S350_k141_52_166 | -
Succinyl-CoA:acetate CoA transferase | Acetate + Succinyl-CoA <-> Acetyl-CoA + Succinate | cytosol | 2.8.3.18 | W296_S350_k141_43_214 | -
Lactate racemase | L-Lactate <-> D-Lactate | cytosol | 5.1.2.1 | W296_S350_k141_32_152 | -
D-lactate dehydrogenase | D-Lactate + Nicotinamide adenine dinucleotide <-> H+ + Nicotinamide adenine dinucleotide - reduced + Pyruvate | cytosol | 1.1.1.28 | W296_S350_k141_137_47 | -
D3AIBT | D-3-Amino-isobutanoate + Pyruvate <-> 2-Methyl-3-oxopropanoate + L-Alanine | cytosol | - | - | -
Pyruvate formate lyase | Coenzyme A + Pyruvate -> Acetyl-CoA + Formate | cytosol | 2.3.1.54 | W296_S350_k141_139_113 or W296_S350_k141_139_114 or W296_S350_k141_32_204 or W296_S350_k141_53_77 or W296_S350_k141_53_78 | -
Sodium transport out via ABC system | ATP [cytosol] + H2O [cytosol] + Sodium [cytosol] -> ADP [cytosol] + H+ [cytosol] + Sodium [extracellular space] + Phosphate [cytosol] | several | 3.6.3.15, 3.6.3.7 | W296_S350_k141_67_59 or (W296_S350_k141_1_243 and W296_S350_k141_1_244 and W296_S350_k141_1_246 and W296_S350_k141_1_247 and W296_S350_k141_1_248 and W296_S350_k141_1_249 and W296_S350_k141_42_52) | -
Oxaloacetate decarboxylase | H+ + Oxaloacetate -> CO2 + Pyruvate | cytosol | 1.1.1.38, 1.1.1.40, 4.1.1.3 | W296_S350_k141_123_52 | -
PANO | H2O + Methylglyoxal + Nicotinamide adenine dinucleotide -> 2 H+ + Nicotinamide adenine dinucleotide - reduced + Pyruvate | cytosol | - | W296_S350_k141_48_50 | -
Alcohol dehydrogenase  reverse rxn  acetaldehyde   ethanol | Acetaldehyde + H+ + Nicotinamide adenine dinucleotide - reduced <-> Ethanol + Nicotinamide adenine dinucleotide | cytosol | 1.1.1.1, 1.1.1.71 | W296_S350_k141_1_298 | -
Alcohol dehydrogenase (ethanol) | Ethanol + Nicotinamide adenine dinucleotide <-> Acetaldehyde + H+ + Nicotinamide adenine dinucleotide - reduced | cytosol | 1.1.1.1, 1.1.1.71 | W296_S350_k141_137_20 or W296_S350_k141_1_196 or W296_S350_k141_1_236 | -
MLG | Reduced glutathione + H+ + Methylglyoxal -> S-lactoyl-glutathione | cytosol | - | W296_S350_k141_137_73 or W296_S350_k141_139_203 or W296_S350_k141_32_188 or W296_S350_k141_52_134 | -
SLGH | H2O + S-lactoyl-glutathione -> Reduced glutathione + 2 H+ + D-Lactate | cytosol | - | W296_S350_k141_136_45 | -